33038.0 (lanl/friendlyNets), a genome-scale metabolic model of Mediterraneibacter gnavus: subsystems with one or two reactions
The model file names no subsystems; reactions are grouped by the subsystem or pathway that their identifiers have in BiGG, VMH, KEGG or MetaCyc, so a group may be only a fragment of its pathway.

S-adenosyl-L-methionine cycle I
- S-Ribosylhomocysteine => Homocysteine + 4-5-dihydroxy-2-3-pentanedione in the cytosol. S-ribosylhomocysteine lyase (EC 4.4.1.21), encoded by QRT29290.1.

(aminomethyl)phosphonate degradation
- H2O + PPi => 2 Phosphate + H+ in the cytosol. diphosphate phosphohydrolase (EC 3.6.1.1), encoded by QRT31295.1.

D-arabinose degradation II
- D-Arabinose <=> D-Ribulose in the cytosol. D-arabinose aldose-ketose-isomerase (EC 5.3.1.3), encoded by QRT30847.1.

Taurine and hypotaurine metabolism
- ATP + Acetate <=> Acetylphosphate + ADP in the cytosol. ATP:acetate phosphotransferase (EC 2.7.2.1, 2.7.2.15), encoded by QRT31544.1.
- Phosphate + Acetyl-CoA <=> CoA + Acetylphosphate in the cytosol. acetyl-CoA:phosphate acetyltransferase (EC 2.3.1.8), encoded by QRT31543.1.

2-deoxy-D-glucose 6-phosphate degradation
- 2-Deoxy-D-gluconate + NAD <=> 3-Dehydro-2-deoxy-D-gluconate + NADH + H+ in the cytosol. 2-deoxy-D-gluconate 3-dehydrogenase (EC 1.1.1.125), encoded by QRT30786.1.

Phenylalanine metabolism
- Acetaldehyde + NAD + CoA <=> NADH + Acetyl-CoA + H+ in the cytosol. acetaldehyde:NAD+ oxidoreductase (CoA-acetylating) (EC 1.2.1.10), encoded by QRT31804.1 or QRT29749.1 or QRT29749.1.
- 2-Oxoglutarate + L-Phenylalanine <=> L-Glutamate + Phenylpyruvate in the cytosol. L-Phenylalanine:2-oxoglutarate aminotransferase (EC 2.6.1.1, 2.6.1.5, 2.6.1.57), encoded by QRT31316.1 or QRT31315.1 or QRT31359.1 or QRT31315.1 or QRT31373.1 or QRT30496.1.

poly(ribitol phosphate) wall teichoic acid biosynthesis I (B. subtilis)
- UDP-N-acetyl-D-mannosamine + Undecaprenyl diphospho N-acetyl-glucosamine <=> N-Acetyl-beta-D-mannosaminyl-1,4-N-acetyl-D- glucosaminyldiphosphoundecaprenol + UDP in the cytosol. UDP-N-acetyl-D-mannosamine:N-acetyl-beta-D-glucosaminyldiphosphoundecaprenol beta-1,4-N-acetylmannosaminyltransferase (EC 2.4.1.187), encoded by QRT31247.1.

Phosphonate and phosphinate metabolism
- Ciliatine + Pyruvate <=> L-Alanine + Phosphonoacetaldehyde in the cytosol. (2-Aminoethyl)phosphonate:pyruvate aminotransferase (EC 2.6.1.37), encoded by QRT30695.1.
- Phosphonoacetaldehyde + H2O => Phosphate + H+ + Acetaldehyde in the cytosol. 2-Phosphonoacetaldehyde phosphonohydrolase (EC 3.11.1.1), encoded by QRT30696.1.

L-lysine biosynthesis I
- L-Aspartate4-semialdehyde + Pyruvate => Dihydrodipicolinate + 2 H2O + H+ in the cytosol. L-Aspartate-4-semialdehyde hydro-lyase (adding pyruvate and cyclizing) (EC 4.2.1.52), encoded by QRT31606.1 or QRT31114.1.

Riboflavin metabolism
- Riboflavin + ATP => FMN + ADP + H+ in the cytosol. ATP:riboflavin 5'-phosphotransferase (EC 2.7.1.26), encoded by QRT29188.1.
- ATP + FMN => FAD + PPi in the cytosol. ATP:FMN adenylyltransferase (EC 2.7.7.2), encoded by QRT29188.1.

superoxide radicals degradation
- O2 + H2O2 => 2 O2- + 2 H+ in the cytosol. Superoxide:superoxide oxidoreductase (EC 1.15.1.1), encoded by QRT30396.1.

Ascorbate and aldarate metabolism
- L-Ascorbate 6-phosphate + H2O => 3-keto-L-gulonate-6-phosphate in the cytosol. L-ascorbate 6-phosphate lactonase (EC 3.1.1.-), encoded by QRT29652.1.

rubber biosynthesis
- Farnesyldiphosphate + Isopentenyldiphosphate => trans,trans,cis-Geranylgeranyl diphosphate + PPi + H+ in the cytosol. Farnesyl diphosphate:Isopentenyl diphosphate farnesyl cistransferase (EC 2.5.1.-), encoded by QRT31082.1.

Butanoate metabolism
- Butanal + NADH + H+ <=> n-Butanol + NAD in the cytosol. rxn02527 (EC 1.1.1.-), encoded by QRT31148.1.

glycerol degradation V
- Phosphoenolpyruvate + Glycerone <=> Pyruvate + Glycerone-phosphate in the cytosol. Phosphoenolpyruvate:glycerone phosphotransferase (EC 2.7.1.121), encoded by QRT31326.1 or QRT29855.1 or QRT31208.1.

Glutathione metabolism
- H2O + Cys-Gly <=> Glycine + L-Cysteine in the cytosol. L-cysteinylglycine dipeptidase (EC 3.4.11.1, 3.4.11.2, 3.4.11.23), encoded by QRT30130.1 or QRT30083.1.

ATP biosynthesis
- ADP [cytosol] + Phosphate [cytosol] + 4 H+ [extracellular space] <=> H2O [cytosol] + ATP [cytosol] + 3 H+ [cytosol]. F(1)-ATPase (EC 3.6.3.14, 7.1.2.2), encoded by (QRT30407.1 and QRT30410.1 and QRT30409.1 and QRT30411.1 and QRT30408.1) or QRT30404.1 or QRT30405.1.

adenosylcobalamin biosynthesis II (aerobic)
- S-Adenosyl-L-methionine + UroporphyrinogenIII <=> Precorrin 1 + S-Adenosyl-homocysteine + H+ in the cytosol. S-adenosyl-L-methionine:uroporphyrinogen-III C-methyltransferase (EC 2.1.1.107), encoded by QRT31777.1.
- S-Adenosyl-L-methionine + Precorrin 1 <=> Precorrin 2 + S-Adenosyl-homocysteine in the cytosol. S-adenosyl-L-methionine:precorrin-1 C-methyltransferase (EC 2.1.1.107), encoded by QRT31777.1.

D-Alanine metabolism
- L-Alanine <=> D-Alanine in the cytosol. alanine racemase (EC 5.1.1.1), encoded by QRT31414.1.
- ATP + 2 D-Alanine => ADP + Phosphate + H+ + Ala-Ala in the cytosol. D-AlanineD-Alanine ligase (ADP-forming) (EC 6.3.2.4), encoded by QRT30008.1.

superpathway of methylglyoxal degradation
- D-Lactate + Ubiquinone-8 => Pyruvate + Ubiquinol-8 in the cytosol. D-lactate dehydrogenase (EC 1.1.-.-, 1.1.2.4, 1.1.5.-), encoded by QRT31075.1.

aerobic respiration I (cytochrome c)
- NADH + H+ + Ubiquinone-8 => NAD + Ubiquinol-8 in the cytosol. dihydronicotinamide adenine dinucleotide-coenzyme Q reductase (EC 1.6.5.2, 1.6.5.3, 1.6.5.9), encoded by QRT30149.1.
- Succinate + Ubiquinone-8 <=> Fumarate + Ubiquinol-8 in the cytosol. fumarate reductase complex (i.e. FRD, involved in anaerobic respiration, repressed in aerobic respiration) (EC 1.3.5.1, 1.3.99.1), encoded by QRT29585.1 or QRT29586.1.

ophiobolin F biosynthesis
- Geranylgeranyl diphosphate + Isopentenyldiphosphate => pendp + PPi + H+ in the cytosol. geranylgeranyl-diphosphate:isopentenyl-diphosphate transtransferase (EC 2.5.1.81), encoded by QRT29040.1.

Selenocompound metabolism
- Selenide + H2O + ATP => Selenophosphate + Phosphate + AMP + 2 H+ in the cytosol. ATP:selenide, water phosphotransferase (EC 2.7.9.3), encoded by QRT31722.1.

L-ascorbate degradation I (bacterial, anaerobic)
- L-Ascorbate [extracellular space] + Phosphoenolpyruvate [cytosol] <=> Pyruvate [cytosol] + L-Ascorbate 6-phosphate [cytosol]. L-ascorbate transport via PEP:Pyr PTS (periplasm), encoded by QRT31793.1 or QRT29650.1.

Lipopolysaccharide biosynthesis
- UDP-N-acetylglucosamine + H+ + HMA => UDP-3-O-(beta-hydroxymyristoyl)-N-acetylglucosamine + ACP in the cytosol. (R)-3-Hydroxytetradecanoly-[acyl-carrier-protein]:UDP-N-acetyl-glucosamine 3-O-(3-hydroxytetradecanoyl)transferase (EC 2.3.1.129), encoded by QRT29831.1 or QRT31548.1.

9-decynoate biosynthesis
- Decanoate + ATP + ACP => PPi + AMP + H+ + Decanoyl-ACP in the cytosol. acyl-[acyl-carrier-protein] synthetase  (n-C10:0) (EC 6.2.1.20), encoded by QRT29831.1 or QRT31548.1.

sedoheptulose bisphosphate bypass
- ATP + Sedoheptulose7-phosphate => ADP + H+ + Sedoheptulose 1,7-bisphosphate in the cytosol. ATP:Sedoheptulose 7-phosphate 1-phosphotransferase (EC 2.7.1.11), encoded by QRT31810.1 or QRT30129.1.

Xylene degradation
- NAD + CoA + Propanal <=> NADH + H+ + Propionyl-CoA in the cytosol. propanal:NAD+ oxidoreductase (CoA-acylating) (EC 1.2.1.-, 1.2.1.87), encoded by QRT30807.1.

superpathway of fucose and rhamnose degradation
- alpha-L-Rhamnose <=> beta-L-Rhamnose in the cytosol. RXN0-5306 (EC 5.1.3.-, 5.1.3.32), encoded by QRT30823.1.
- 6-deoxy-alpha-L-galactopyranose <=> 6-deoxy-beta-L-galactopyranose in the cytosol. RXN0-5298 (EC 5.1.3.-, 5.1.3.29), encoded by QRT30848.1.

thiamine diphosphate biosynthesis I (E. coli)
- (2R,5Z)-4-methyl-5-[2-(phosphonatooxy)ethylidene]-2,5-dihydro-1,3-thiazole-2-carboxylate + 2 H+ + 4-Amino-2-methyl-5-diphosphomethylpyrimidine => CO2 + PPi + Thiamine phosphate in the cytosol. thiamin phosphate synthase (EC 2.5.1.3), encoded by QRT29548.1.

reductive acetyl coenzyme A pathway I (homoacetogenic bacteria)
- 2 Oxidized-ferredoxins + H2O + CO <=> 2 Reduced-ferredoxins + CO2 + 3 H+ in the cytosol. rxn40505_c0 (EC 1.2.7.4), encoded by QRT30419.1.

methylerythritol phosphate pathway I
- Oxidized-flavodoxins + H2O + 1-Hydroxy-2-methyl-2-butenyl 4-diphosphate <=> Reduced-flavodoxins + 2 H+ + 2-C-methyl-D-erythritol2-4-cyclodiphosphate in the cytosol. rxn43581_c0 (EC 1.17.7.3), encoded by QRT31732.1.

glycogen degradation I
- Phosphate + Maltotetraose => Glucose-1-phosphate + Amylotriose in the cytosol. maltodextrin phosphorylase (EC 2.4.1.1), encoded by QRT29815.1 or QRT30254.1.

Lysine degradation
- 2-Oxo-6-aminocaproate => delta1-Piperideine-2-carboxylate + H2O + H+ in the cytosol. 6-Amino-2-oxohexanoate cyclation, no gene assigned.

Tryptophan metabolism
- 2-Amino-3-carboxymuconate semialdehyde => H2O + Quinolinate in the cytosol. rxn02989, no gene assigned.

L-lysine degradation VII
- H2O2 + 2-Oxo-6-aminocaproate => 5-Aminopentanoate + H2O + CO2 in the cytosol. RXN-8243, no gene assigned.

enterobacterial common antigen biosynthesis
- UDP-N-acetylglucosamine + Undecaprenylphosphate => UMP + Undecaprenyl diphospho N-acetyl-glucosamine in the cytosol. UDP-N-acetyl-D-glucosamine:undecaprenyl-phosphate N-acetyl-D-glucosamine phosphotransferase (EC 2.7.8.33), no gene assigned.

pyridoxal 5'-phosphate biosynthesis II
- L-Glutamine + ribose-5-phosphate + Glyceraldehyde3-phosphate => 3 H2O + Phosphate + Pyridoxal phosphate + L-Glutamate + H+ in the cytosol. pyridoxal 5'-phosphate synthase (glutamine hydrolyzing) (EC 4.3.3.6), no gene assigned.

Tyrosine metabolism
- Pyruvate + L-Tyrosine => L-Alanine + p-hydroxyphenylpyruvate in the cytosol. L-tyrosine:pyruvate aminotransferase (EC 2.6.1.58), no gene assigned.

L-histidine degradation V
- Pyruvate + L-Histidine => L-Alanine in the cytosol. rxn45106_c0 (EC 2.6.1.58), no gene assigned.

mixed acid fermentation
- Phosphate + Oxaloacetate => Phosphoenolpyruvate + H2CO3 in the cytosol. phosphate:oxaloacetate carboxy-lyase (phosphorylating) (EC 4.1.1.31), no gene assigned.

L-methionine biosynthesis I
- Dehydroalanine => 2-iminiopropanoate in the cytosol. rxn41492_c0, no gene assigned.
- H2O + 2-iminiopropanoate => NH3 + Pyruvate in the cytosol. rxn44493_c0, no gene assigned.

assimilatory sulfate reduction II
- 3 H2O + H2S + 6 Oxidized-ferredoxins => 6 H+ + Sulfite + 6 Reduced-ferredoxins in the cytosol. SULFITE-REDUCTASE-FERREDOXIN-RXN (EC 1.8.7.1), no gene assigned.

L-cysteine degradation II
- L-Cysteine => H+ + H2S + Dehydroalanine in the cytosol. rxn47875_c0, no gene assigned.